# Folate biosynthesis - Acidovorax sp. RAC01
KEGG pathway acra00790
Organism: Acidovorax sp. RAC01 (Prokaryotes > Bacteria > Betaproteobacteria > Acidovorax)
Projected from a reference pathway through KEGG orthologs, so not all of it need apply to this organism.
Class: Metabolism > Metabolism of cofactors and vitamins

Tetrahydrofolate biosynthesis, GTP => THF (module M00126, complete in this genome):
1. GTP => Formamidopyrimidine nucleoside triphosphate. GTP + H2O <=> Formamidopyrimidine nucleoside triphosphate (R00428, EC 3.5.4.16). Catalysed by GTP cyclohydrolase IA: BSY15_649.
2. Formamidopyrimidine nucleoside triphosphate => 2,5-Diaminopyrimidine nucleoside triphosphate. Formamidopyrimidine nucleoside triphosphate + H2O <=> 2,5-Diaminopyrimidine nucleoside triphosphate + Formate (R05046, EC 3.5.4.16). Catalysed by GTP cyclohydrolase IA: BSY15_649.
3. 2,5-Diaminopyrimidine nucleoside triphosphate <=> 2,5-Diamino-6-(5'-triphosphoryl-3',4'-trihydroxy-2'-oxopentyl)-amino-4-oxopyrimidine (R05048, EC 3.5.4.16). Catalysed by GTP cyclohydrolase IA: BSY15_649.
4. 2,5-Diamino-6-(5'-triphosphoryl-3',4'-trihydroxy-2'-oxopentyl)-amino-4-oxopyrimidine => 7,8-Dihydroneopterin 3'-triphosphate. 7,8-Dihydroneopterin 3'-triphosphate + H2O <=> 2,5-Diamino-6-(5'-triphosphoryl-3',4'-trihydroxy-2'-oxopentyl)-amino-4-oxopyrimidine (R04639, EC 3.5.4.16). Catalysed by GTP cyclohydrolase IA: BSY15_649.
5. 7,8-Dihydroneopterin 3'-triphosphate => Dihydroneopterin phosphate. 7,8-Dihydroneopterin 3'-triphosphate + H2O <=> Dihydroneopterin phosphate + Diphosphate (R04638, EC 3.6.1.67). Catalysed by dihydroneopterin triphosphate diphosphatase: BSY15_653.
6. Dihydroneopterin phosphate => 7,8-Dihydroneopterin. Reaction R04621. No gene is listed for this step.
Alternative to steps 5-6: 7,8-Dihydroneopterin 3'-triphosphate => 7,8-Dihydroneopterin. 7,8-Dihydroneopterin 3'-triphosphate + 3 H2O <=> 7,8-Dihydroneopterin + 3 Orthophosphate (R04620, EC 3.1.3.1). Catalysed by alkaline phosphatase D: BSY15_2804.
7. 7,8-Dihydroneopterin => 6-(Hydroxymethyl)-7,8-dihydropterin. 7,8-Dihydroneopterin <=> Glycolaldehyde + 6-(Hydroxymethyl)-7,8-dihydropterin (R03504, EC 4.1.2.25). Catalysed by 7,8-dihydroneopterin aldolase/epimerase/oxygenase: BSY15_1986.
8. 6-(Hydroxymethyl)-7,8-dihydropterin => 6-Hydroxymethyl-7,8-dihydropterin diphosphate. ATP + 6-(Hydroxymethyl)-7,8-dihydropterin <=> AMP + 6-Hydroxymethyl-7,8-dihydropterin diphosphate (R03503, EC 2.7.6.3). Catalysed by 2-amino-4-hydroxy-6-hydroxymethyldihydropteridine diphosphokinase: folK (BSY15_451).
9. From the product of step 7: 6-(Hydroxymethyl)-7,8-dihydropterin => Dihydropteroate. 6-(Hydroxymethyl)-7,8-dihydropterin + 4-Aminobenzoate <=> Dihydropteroate + H2O (R03066, EC 2.5.1.15). Catalysed by dihydropteroate synthase: folP (BSY15_2907).
10. From the product of step 8: 6-Hydroxymethyl-7,8-dihydropterin diphosphate => Dihydropteroate. 6-Hydroxymethyl-7,8-dihydropterin diphosphate + 4-Aminobenzoate <=> Diphosphate + Dihydropteroate (R03067, EC 2.5.1.15). Catalysed by dihydropteroate synthase: folP.
11. Dihydropteroate => Dihydrofolate. ATP + Dihydropteroate + L-Glutamate <=> ADP + Orthophosphate + Dihydrofolate (R02237, EC 6.3.2.12, 6.3.2.17). Catalysed by dihydrofolate synthase / folylpolyglutamate synthase: folC (BSY15_3923).
12. Dihydrofolate <=> Tetrahydrofolate. Tetrahydrofolate + NAD+ <=> Dihydrofolate + NADH + H+ (R00936, EC 1.5.1.3). Catalysed by dihydrofolate reductase: BSY15_2847. Alternatively: Tetrahydrofolate + NADP+ <=> Dihydrofolate + NADPH + H+ (R00939, EC 1.5.1.3). Catalysed by dihydrofolate reductase: BSY15_2847.

PreQ1 biosynthesis, GTP => 7-Aminomethyl-7-deazaguanine (module M00988, complete in this genome):
1. GTP => Formamidopyrimidine nucleoside triphosphate. Reaction R00428 (BSY15_649), as in step 1 of module M00126.
2. Formamidopyrimidine nucleoside triphosphate => 2,5-Diaminopyrimidine nucleoside triphosphate. Reaction R05046 (BSY15_649), as in step 2 of module M00126.
3. 2,5-Diaminopyrimidine nucleoside triphosphate => 2,5-Diamino-6-(5'-triphosphoryl-3',4'-trihydroxy-2'-oxopentyl)-amino-4-oxopyrimidine. Reaction R05048 (BSY15_649), as in step 3 of module M00126.
4. 2,5-Diamino-6-(5'-triphosphoryl-3',4'-trihydroxy-2'-oxopentyl)-amino-4-oxopyrimidine => 7,8-Dihydroneopterin 3'-triphosphate. Reaction R04639 (BSY15_649), as in step 4 of module M00126.
5. 7,8-Dihydroneopterin 3'-triphosphate => 6-Carboxy-5,6,7,8-tetrahydropterin. 7,8-Dihydroneopterin 3'-triphosphate + H2O <=> 6-Carboxy-5,6,7,8-tetrahydropterin + Acetaldehyde + Triphosphate (R09959, EC 4.1.2.50). Catalysed by 6-pyruvoyltetrahydropterin/6-carboxytetrahydropterin synthase: BSY15_2404.
6. 6-Carboxy-5,6,7,8-tetrahydropterin => 7-Carboxy-7-carbaguanine. 6-Carboxy-5,6,7,8-tetrahydropterin <=> 7-Carboxy-7-carbaguanine + Ammonia (R10002, EC 4.3.99.3). Catalysed by 7-carboxy-7-deazaguanine synthase: BSY15_2405.
7. 7-Carboxy-7-carbaguanine => 7-Cyano-7-carbaguanine. 2 ATP + Ammonia + 7-Carboxy-7-carbaguanine <=> 2 AMP + 2 Diphosphate + 7-Cyano-7-carbaguanine (R09978, EC 6.3.4.20). Catalysed by 7-cyano-7-deazaguanine synthase: queC (BSY15_1610).
8. 7-Cyano-7-carbaguanine => 7-Aminomethyl-7-carbaguanine. 7-Aminomethyl-7-carbaguanine + 2 NADP+ <=> 7-Cyano-7-carbaguanine + 2 NADPH + 2 H+ (R07605, EC 1.7.1.13). Catalysed by 7-cyano-7-deazaguanine reductase: queF (BSY15_2582).

Molybdenum cofactor biosynthesis, GTP => molybdenum cofactor (module M00880, partly present):
1. GTP => (8S)-3',8-Cyclo-7,8-dihydroguanosine 5'-triphosphate. GTP + S-Adenosyl-L-methionine + Reduced acceptor <=> (8S)-3',8-Cyclo-7,8-dihydroguanosine 5'-triphosphate + 5'-Deoxyadenosine + L-Methionine + Acceptor (R09394, EC 4.1.99.22). Catalysed by GTP 3',8-cyclase: moaA (BSY15_2946).
2. (8S)-3',8-Cyclo-7,8-dihydroguanosine 5'-triphosphate => Precursor Z. Reaction R11372. No gene is listed for this step.
3. Precursor Z => Molybdopterin. Precursor Z + 2 Thiocarboxy-[sulfur-carrier protein] <=> Molybdopterin + 2 Sulfur-carrier protein (R09395, EC 2.8.1.12). Catalysed by molybdopterin synthase catalytic subunit: BSY15_2665.
4. Molybdopterin => Adenylated molybdopterin. ATP + Molybdopterin <=> Diphosphate + Adenylated molybdopterin (R09726, EC 2.7.7.75). Catalysed by molybdopterin adenylyltransferase: BSY15_334.
5. Adenylated molybdopterin => Molybdoenzyme molybdenum cofactor. Adenylated molybdopterin + Molybdate <=> Molybdoenzyme molybdenum cofactor + AMP + H2O (R09735, EC 2.10.1.1). Catalysed by molybdopterin molybdotransferase: BSY15_2659, BSY15_2943.

Further reactions:
GTP => 2,5-Diamino-6-(5-phospho-D-ribosylamino)pyrimidin-4(3H)-one. GTP + 4 H2O <=> Formate + 2,5-Diamino-6-(5-phospho-D-ribosylamino)pyrimidin-4(3H)-one + 2 Orthophosphate (R00425, EC 3.5.4.25). Catalysed by 3,4-dihydroxy 2-butanone 4-phosphate synthase / GTP cyclohydrolase II: ribB (BSY15_232).
7,8-Dihydroneopterin 3'-triphosphate => 6-Pyruvoyltetrahydropterin. 7,8-Dihydroneopterin 3'-triphosphate <=> 6-Pyruvoyltetrahydropterin + Triphosphate (R04286, EC 4.2.3.12). Catalysed by 6-pyruvoyltetrahydropterin/6-carboxytetrahydropterin synthase: BSY15_2404.
7,8-Dihydroneopterin => 7,8-Dihydroxanthopterin. 7,8-Dihydroneopterin + Oxygen <=> 7,8-Dihydroxanthopterin + Formate + Glycolaldehyde (R11037, EC 1.13.11.81). Catalysed by 7,8-dihydroneopterin aldolase/epimerase/oxygenase: BSY15_1986.
7,8-Dihydroneopterin <=> 7,8-Dihydromonapterin (R11073, EC 5.1.99.8). Catalysed by 7,8-dihydroneopterin aldolase/epimerase/oxygenase: BSY15_1986.
Dihydrofolate <=> Folate. Dihydrofolate + NAD+ <=> Folate + NADH + H+ (R02235, EC 1.5.1.3). Catalysed by dihydrofolate reductase: BSY15_2847.
Folate => Tetrahydrofolate. Tetrahydrofolate + 2 NAD+ <=> Folate + 2 NADH + 2 H+ (R00937, EC 1.5.1.3). Catalysed by dihydrofolate reductase: BSY15_2847.
Tetrahydrofolate <=> THF-L-glutamate. ATP + Tetrahydrofolate + L-Glutamate <=> ADP + Orthophosphate + THF-L-glutamate (R00942, EC 6.3.2.17). Catalysed by dihydrofolate synthase / folylpolyglutamate synthase: folC.
Folate => Tetrahydrofolate. Tetrahydrofolate + 2 NADP+ <=> Folate + 2 NADPH + 2 H+ (R00940, EC 1.5.1.3). Catalysed by dihydrofolate reductase: BSY15_2847.
Dihydrofolate <=> Folate. Dihydrofolate + NADP+ <=> Folate + NADPH + H+ (R02236, EC 1.5.1.3). Catalysed by dihydrofolate reductase: BSY15_2847.
Tetrahydrobiopterin => 4a-Hydroxytetrahydrobiopterin. L-Phenylalanine + Tetrahydrobiopterin + Oxygen <=> L-Tyrosine + 4a-Hydroxytetrahydrobiopterin (R07211, EC 1.14.16.1). Catalysed by phenylalanine-4-hydroxylase: phhA (BSY15_2010).
4a-Hydroxytetrahydrobiopterin => Dihydrobiopterin. 4a-Hydroxytetrahydrobiopterin <=> Dihydrobiopterin + H2O (R04734, EC 4.2.1.96). Catalysed by 4a-hydroxytetrahydrobiopterin dehydratase: BSY15_2529.
7,8-Dihydrobiopterin => Tetrahydrobiopterin. Tetrahydrobiopterin + NADP+ <=> 7,8-Dihydrobiopterin + NADPH + H+ (R11765, EC 1.5.1.3). Catalysed by dihydrofolate reductase: BSY15_2847.
Molybdoenzyme molybdenum cofactor => Guanylyl molybdenum cofactor. Molybdoenzyme molybdenum cofactor + GTP <=> Guanylyl molybdenum cofactor + Diphosphate (R11581, EC 2.7.7.77). Catalysed by molybdenum cofactor guanylyltransferase: mobA (BSY15_2945).
Molybdoenzyme molybdenum cofactor => Cytidylyl molybdenum cofactor. Molybdoenzyme molybdenum cofactor + CTP <=> Cytidylyl molybdenum cofactor + Diphosphate (R11582, EC 2.7.7.76). Catalysed by molybdenum cofactor cytidylyltransferase: BSY15_3559.
Chorismate => 4-Amino-4-deoxychorismate. Chorismate + L-Glutamine <=> 4-Amino-4-deoxychorismate + L-Glutamate (R01716, EC 2.6.1.85). Catalysed by para-aminobenzoate synthetase / 4-amino-4-deoxychorismate lyase: BSY15_2397.
4-Amino-4-deoxychorismate => 4-Aminobenzoate. 4-Amino-4-deoxychorismate <=> 4-Aminobenzoate + Pyruvate (R05553, EC 4.1.3.38). Catalysed by para-aminobenzoate synthetase / 4-amino-4-deoxychorismate lyase: BSY15_2397.
THF-polyglutamate <=> THF-polyglutamate. ATP + THF-polyglutamate(n) + L-Glutamate <=> ADP + Orthophosphate + THF-polyglutamate(n+1) (R04241, EC 6.3.2.17). Catalysed by dihydrofolate synthase / folylpolyglutamate synthase: folC.

Compounds on the reference map, across all species:
GTP; Tetrahydrofolate; 5-Phospho-alpha-D-ribose 1-diphosphate; 4-Hydroxybenzoate; Chorismate; Glycolaldehyde; Dihydrobiopterin; Tetrahydrobiopterin; Dihydrofolate; Folate; 4-Aminobenzoate; Sepiapterin; Dihydropteroate; 5,6,7,8-Tetrahydromethanopterin; 6-(Hydroxymethyl)-7,8-dihydropterin; 2,5-Diamino-6-(5-phospho-D-ribosylamino)pyrimidin-4(3H)-one; Pyrimidodiazepine; 7,8-Dihydrobiopterin; THF-polyglutamate; 6-Pyruvoyltetrahydropterin; 6-Lactoyl-5,6,7,8-tetrahydropterin; 6-Hydroxymethyl-7,8-dihydropterin diphosphate; 7,8-Dihydroneopterin; 7,8-Dihydroneopterin 3'-triphosphate; Formamidopyrimidine nucleoside triphosphate; 2,5-Diaminopyrimidine nucleoside triphosphate; Molybdopterin; Dihydroneopterin phosphate; Neopterin; 7,8-Dihydromethanopterin; 2,5-Diamino-6-(5'-triphosphoryl-3',4'-trihydroxy-2'-oxopentyl)-amino-4-oxopyrimidine; Biopterin; THF-L-glutamate; 4-Amino-4-deoxychorismate; 4a-Hydroxytetrahydrobiopterin; 7-Cyano-7-carbaguanine; 7-Aminomethyl-7-carbaguanine; Molybdoenzyme molybdenum cofactor; Precursor Z; Tetrahydrosarcinapterin; Adenylated molybdopterin; Guanylyl molybdenum cofactor; 6-Carboxy-5,6,7,8-tetrahydropterin; 7-Carboxy-7-carbaguanine; L-threo-Tetrahydrobiopterin; 4-(beta-D-Ribofuranosyl)aniline 5'-phosphate; N-[(7,8-Dihydropterin-6-yl)methyl]-4-(beta-D-ribofuranosyl)aniline 5'-phosphate; 7,8-Dihydroneopterin 2'-phosphate; 7,8-Dihydroneopterin 2',3'-cyclic phosphate; 5,6,7,8-Tetrahydromonapterin; 7,8-Dihydromonapterin; 7,8-Dihydroxanthopterin; 7,8-Dihydromonapterin 3'-triphosphate; 4-(beta-D-Ribofuranosyl)phenol 5'-phosphate; (8S)-3',8-Cyclo-7,8-dihydroguanosine 5'-triphosphate; Cytidylyl molybdenum cofactor; Thio-molybdenum cofactor; 6-(1'-Hydroxy-2'-oxopropyl)-tetrahydropterin

Modules complete in this genome:
Tetrahydrofolate biosynthesis, GTP => THF (M00126)
PreQ1 biosynthesis, GTP => 7-Aminomethyl-7-deazaguanine (M00988)

Related pathways:
Purine metabolism; Benzoate degradation; Phenylalanine, tyrosine and tryptophan biosynthesis; One carbon pool by folate; Methane metabolism
